Glutamate metabolism in Lachnospira nov ERR1022391
Subsystem of AGORA2 Lachnospira nov ERR1022391, a genome-scale metabolic model of Lachnospira nov ERR1022391, version 2.01. It holds 6 reactions and 11 genes.
Reactions are grouped by the subsystem they have in other AGORA2 strains.

1. glutamate racemase (GLUR), EC 5.1.1.3
   D-Glutamate ⇌ L-glutamate  (cytoplasm)
   Genes: ERR1022391.contigs.RAST.CDS.2934

2. 4-aminobutyrate transaminase (ABTAr), EC 2.6.1.19
   4-Aminobutanoate + 2-Oxoglutarate ⇌ L-glutamate + Succinic semialdehyde  (cytoplasm)
   Genes: ERR1022391.contigs.RAST.CDS.1747

3. Glutamine Synthetase (GLNS), EC 6.3.1.2
   ATP + L-glutamate + Ammonium → ADP + L-glutamine + H+ + phosphate  (cytoplasm)
   Genes: ERR1022391.contigs.RAST.CDS.1829 or ERR1022391.contigs.RAST.CDS.139

4. glutaminase (GLUN), EC 1.4.1.13, 1.4.7.1, 3.5.1.2, 3.5.1.38, 4.3.3.6, 6.3.4.2, 6.3.5.2, 6.3.5.4, 6.3.5.5
   L-glutamine + H2O → L-glutamate + Ammonium  (cytoplasm)
   Genes: ERR1022391.contigs.RAST.CDS.2943

5. glutamate dehydrogenase (NADP) (GLUDy), EC 1.4.1.4
   L-glutamate + H2O + NADP+ ⇌ 2-Oxoglutarate + H+ + NADPH + Ammonium  (cytoplasm)
   Genes: ERR1022391.contigs.RAST.CDS.718

6. L-Glutamate:NADP+ oxidoreductase (transaminating) (GLUOX), EC 1.4.1.13
   2 L-glutamate + NADP+ ⇌ 2-Oxoglutarate + L-glutamine + H+ + NADPH  (cytoplasm)
   Genes: (ERR1022391.contigs.RAST.CDS.846 or ERR1022391.contigs.RAST.CDS.3063 or ERR1022391.contigs.RAST.CDS.845) and (ERR1022391.contigs.RAST.CDS.2003 or ERR1022391.contigs.RAST.CDS.3064)